One subsystem of Path2Models BMID000000142629, a genome-scale metabolic model of Lactococcus lactis subsp. lactis IO-1: 9 reactions and 5 genes.
The model assigns no subsystems; reactions are grouped by the KEGG pathway of their KEGG reaction, so a group may be only a fragment of its pathway. Arrows are two-way because the pipeline did not curate directions.

1. ATP:FMN adenylyltransferase, EC 2.7.7.2
   H(+) + ATP + flavin mononucleotide <=> diphosphate(3-) + FAD  (intracellular)
   Genes: lilo_1029

2. GTP 7,8-8,9-dihydrolase (diphosphate-forming), EC 3.5.4.25
   3 H2O + GTP <=> 2 H(+) + diphosphate(3-) + formate + 2,5-diamino-4-hydroxy-6-(5-phosphonatoribosylamino)pyrimidine(3-)  (intracellular)
   Genes: lilo_0936

3. 2,5-Diamino-6-hydroxy-4-(5-phosphoribosylamino)-pyrimidine 2-aminohydrolase, EC 3.5.4.26
   H(+) + H2O + 2,5-diamino-4-hydroxy-6-(5-phosphonatoribosylamino)pyrimidine(3-) <=> NH4(+) + 5-amino-6-(5-phospho-D-ribosylamino)uracil  (intracellular)
   Genes: lilo_0934

4. 5-amino-6-(5-phosphoribitylamino)uracil:NADP+ 1'-oxidoreductase, EC 1.1.1.193
   H(+) + 5-amino-6-(5-phospho-D-ribosylamino)uracil + NADPH <=> 5-amino-6-(5-phospho-D-ribitylamino)uracil + NADP(+)  (intracellular)
   Genes: lilo_0934

5. D-ribulose 5-phosphate formate-lyase (L-3,4-dihydroxybutan-2-one 4-phosphate-forming), EC 4.1.99.12
   H(+) + 1-deoxy-L-glycero-tetrulose 4-phosphate + formate <=> D-ribulose 5-phosphate(2-)  (intracellular)
   Genes: lilo_0936

6. ATP:riboflavin 5'-phosphotransferase, EC 2.7.1.26
   H(+) + flavin mononucleotide + ADP <=> riboflavin + ATP  (intracellular)
   Genes: lilo_1029

7. 6,7-Dimethyl-8-(1-D-ribityl)lumazine:6,7-dimethyl-8-(1-D-ribityl)lumazine 2,3-butanediyltransferase, EC 2.5.1.9
   H(+) + riboflavin + 5-amino-6-(D-ribitylamino)uracil <=> H(+) + 2 6,7-dimethyl-8-(1-D-ribityl)lumazine  (intracellular)
   Genes: lilo_0935

8. 5-amino-6-(D-ribitylamino)uracil butanedionetransferase, EC 2.5.1.78, 2.5.1.9
   H(+) + 6,7-dimethyl-8-(1-D-ribityl)lumazine + 2 H2O + phosphate <=> H(+) + 1-deoxy-L-glycero-tetrulose 4-phosphate + 5-amino-6-(D-ribitylamino)uracil  (intracellular)
   Genes: lilo_0937

9. CTP:riboflavin 5'-phosphotransferase, EC 2.7.1.161
   H(+) + CDP + flavin mononucleotide <=> riboflavin + CTP(3-)  (intracellular)
   Genes: lilo_1029

Subsystem: Riboflavin metabolism